Fatty Acid Degradation in Bacillus subtilis subsp. subtilis str. 168
Subsystem of NfL1_transposed_filled_constrained (YahyaFarooqi/AntiGEM), a genome-scale metabolic model of Bacillus subtilis subsp. subtilis str. 168. It holds 5 reactions and 9 genes.
The model file names no subsystems; reactions are grouped by the subsystem or pathway that their identifiers have in BiGG, VMH, KEGG or MetaCyc, so a group may be only a fragment of its pathway.

- H+ + Trans-Hex-2-enoyl-CoA + NADH => Hexanoyl-CoA (n-C6:0CoA) + NAD+ in the cytosol. Acyl-CoA dehydrogenase (hexanoyl-CoA) (EC 1.3.1.44), encoded by acdA [BSU37170] or mmgC [BSU24150]. MetaNetX MNXR95308.
- Crotonoyl-CoA + H+ + NADH => Butanoyl-CoA + NAD+ in the cytosol. Acyl-CoA dehydrogenase (butanoyl-CoA) (EC 1.3.1.44, 1.3.99.2, 1.3.1.9), encoded by fadE [BSU32820] or mmgC [BSU24150] or acdA [BSU37170] or ldeJ [BSU18260] or ydbM [BSU04520]. KEGG R01171; MetaNetX MNXR95305.
- H+ + NADH + Trans-Oct-2-enoyl-CoA => NAD+ + Octanoyl-CoA (n-C8:0CoA) in the cytosol. Acyl-CoA dehydrogenase (octanoyl-CoA) (EC 1.3.99.3), encoded by mmgC [BSU24150] or acdA [BSU37170]. MetaNetX MNXR95310.
- H+ + NADH + Trans-Tetradec-2-enoyl-CoA => NAD+ + Tetradecanoyl-CoA (n-C14:0CoA) in the cytosol. Acyl-CoA dehydrogenase (tetradecanoyl-CoA) (EC 1.3.99.3), encoded by acdA [BSU37170] or mmgC [BSU24150]. MetaNetX MNXR95315.
- ATP + CoA + Octadecanoate (n-C18:0) => AMP + Diphosphate + Stearyl CoA n C180CoA in the cytosol. Fatty acid  CoA ligase  octadecanoate (EC 6.2.1.3), encoded by lcfB [BSU10270] or yhfT [BSU10360] or ldeI [BSU18250] or lcfA [BSU28560]. Rhea 33618, 33616; MetaNetX MNXR99164.